Lactobacillus rhamnosus strain Lrh10 (Tjmoutinho/Lactobacillus): Glycerophospholipid metabolism
Organism: Lacticaseibacillus rhamnosus
10 reactions and 9 genes.
The model file names no subsystems; reactions are grouped by the subsystem or pathway that their identifiers have in BiGG, VMH, KEGG or MetaCyc, so a group may be only a fragment of its pathway.

- H2O + Glycerophosphocholine => H+ + Glycerol-3-phosphate + Choline in the cytosol. sn-Glycero-3-phosphocholine glycerophosphohydrolase (EC 3.1.4.2, 3.1.4.46), encoded by 47715_._170_._peg_._2329 or 47715_._170_._peg_._2719 or 47715_._170_._peg_._2857.
- NADP + Glycerol-3-phosphate <=> NADPH + H+ + Glycerone-phosphate in the cytosol. sn-Glycerol-3-phosphate:NADP+ 2-oxidoreductase (EC 1.1.1.94), encoded by 47715_._170_._peg_._2582 or 47715_._170_._peg_._2582.
- NAD + Glycerol-3-phosphate <=> NADH + H+ + Glycerone-phosphate in the cytosol. sn-Glycerol-3-phosphate:NAD+ 2-oxidoreductase (EC 1.1.1.8, 1.1.1.94), encoded by 47715_._170_._peg_._2582 or 47715_._170_._peg_._2582.
- Glycerone-phosphate + Acyl-CoA <=> CoA + Acylglycerone phosphate in the cytosol. Acyl-CoA:glycerone-phosphate O-acyltransferase (EC 2.3.1.42), encoded by 47715_._170_._peg_._392.
- FAD + H+ + Glycerol-3-phosphate <=> Glycerone-phosphate + FADH2 in the cytosol. sn-Glycerol-3-phosphate:(acceptor) 2-oxidoreductase (EC 1.1.5.3, 1.1.99.5), encoded by 47715_._170_._peg_._328.
- H2O + Glycerophosphoethanolamine <=> H+ + Glycerol-3-phosphate + Aminoethanol in the cytosol. sn-Glycero-3-phosphoethanolamine glycerophosphohydrolase (EC 3.1.4.2, 3.1.4.46), encoded by 47715_._170_._peg_._2329 or 47715_._170_._peg_._2719 or 47715_._170_._peg_._2857.
- CTP + Glycerol-3-phosphate => PPi + CDPglycerol in the cytosol. CTP:sn-glycerol-3-phosphate cytidylyltransferase (EC 2.7.7.39), no gene assigned.
- Aminoethanol <=> NH3 + Acetaldehyde in the cytosol. ethanolamine ammonia-lyase (acetaldehyde-forming) (EC 4.3.1.7), encoded by 47715_._170_._peg_._973.
- ATP + Choline <=> ADP + H+ + Phosphocholine in the cytosol. ATP:choline phosphotransferase (EC 2.7.1.32), encoded by 47715_._170_._peg_._2154.
- CTP + Phosphoethanolamine <=> PPi + CDPethanolamine in the cytosol. CTP:ethanolamine-phosphate cytidylyltransferase (EC 2.7.7.14), encoded by 47715_._170_._peg_._2271.

Genes: 47715_._170_._peg_._973, 47715_._170_._peg_._2582, 47715_._170_._peg_._2329, 47715_._170_._peg_._2719, 47715_._170_._peg_._2857, 47715_._170_._peg_._2271, 47715_._170_._peg_._2154, 47715_._170_._peg_._392, 47715_._170_._peg_._328